Pathway: Carbapenem biosynthesis - Synechococcus elongatus PCC6301
KEGG pathway syc00332
Organism: Synechococcus elongatus PCC6301 (Prokaryotes > Bacteria > Cyanobacteriota > Synechococcus)
The steps and any description are KEGG's general ones. This genome's genes are matched to them by orthology.
Class: Metabolism > Biosynthesis of other secondary metabolites

Carbapenems are broad-spectrum beta-lactam antibiotics, which are often considered as the antibiotics of last resort. A naturally occurring carbapenem, thienamycin, was first discovered in Streptomyces cattleya. This diagram shows how a simple carbapenem, carbapenem-3-carboxylate, is synthesized from malonyl-CoA and pyrroline-5-carboxylate. For structurally complex carbapenems, such as thienamycin, olivanic acid, epi-thienamycin and carbapenems of the OA-6129 group, uncertainty remains about the mechanism and timing for the inversion of the C-5 carbapenam bridgehead, the desaturation of the C-2/C-3 bond and the attachment of the C-2 and C-6 side chains.

## Reactions
L-Glutamate => L-Glutamyl 5-phosphate. ATP + L-Glutamate <=> ADP + L-Glutamyl 5-phosphate (R00239, EC 2.7.2.11). Catalysed by glutamate 5-kinase: syc1900_c.
L-Glutamyl 5-phosphate => L-Glutamate 5-semialdehyde. L-Glutamate 5-semialdehyde + Orthophosphate + NADP+ <=> L-Glutamyl 5-phosphate + NADPH + H+ (R03313, EC 1.2.1.41). Catalysed by glutamate-5-semialdehyde dehydrogenase: proA (syc1833_c), proA (syc1855_d).
